Pathway: Pyrimidine metabolism - Helicobacter pylori oki898
KEGG pathway hpyj00240
Organism: Helicobacter pylori oki898 (Prokaryotes > Bacteria > Campylobacterota > Helicobacter)
Projected from a reference pathway through KEGG orthologs, so not all of it need apply to this organism.
Only part of this genome's gene assignments is listed here.
Class: Metabolism > Nucleotide metabolism

## Pyrimidine deoxyribonucleotide biosynthesis, UDP => dTTP (module M00938, complete in this genome)
(1) UDP => dUDP. dUDP + Thioredoxin disulfide + H2O <=> Thioredoxin + UDP (R02018, EC 1.17.4.1). Catalysed by ribonucleoside-diphosphate reductase alpha chain: HPOKI898_03625; ribonucleoside-diphosphate reductase beta chain: HPOKI898_05725.
(2) dUDP <=> dUTP. ATP + dUDP <=> ADP + dUTP (R02331, EC 2.7.4.6). Catalysed by nucleoside-diphosphate kinase: ndk (HPOKI898_01290).
(3) dUTP => dUMP. dUTP + H2O <=> dUMP + Diphosphate (R02100, EC 3.6.1.23). Catalysed by dUTP diphosphatase: HPOKI898_02715.
(4) dUMP => dTMP. 5,10-Methylenetetrahydrofolate + dUMP + NADPH + H+ <=> Tetrahydrofolate + dTMP + NADP+ (R06613, EC 2.1.1.148). Catalysed by thymidylate synthase (FAD): HPOKI898_07775.
(5) dTMP => dTDP. ATP + dTMP <=> ADP + dTDP (R02094, EC 2.7.4.9). Catalysed by dTMP kinase: HPOKI898_07465.
(6) dTDP <=> dTTP. ATP + dTDP <=> ADP + dTTP (R02093, EC 2.7.4.6). Catalysed by nucleoside-diphosphate kinase: ndk.

## Pyrimidine ribonucleotide biosynthesis, UMP => UDP/UTP,CDP/CTP (module M00052, complete in this genome)
(1) UMP <=> UDP. ATP + UMP <=> ADP + UDP (R00158, EC 2.7.4.22). Catalysed by uridylate kinase: pyrH (HPOKI898_03150).
(2) UDP <=> UTP. ATP + UDP <=> ADP + UTP (R00156, EC 2.7.4.6). Catalysed by nucleoside-diphosphate kinase: ndk.
(3) UTP => CTP. ATP + UTP + Ammonia <=> ADP + Orthophosphate + CTP (R00571, EC 6.3.4.2). Catalysed by CTP synthase: pyrG (HPOKI898_02025). Alternatively: ATP + UTP + L-Glutamine + H2O <=> ADP + Orthophosphate + CTP + L-Glutamate (R00573, EC 6.3.4.2). Catalysed by CTP synthase: pyrG.
(4) CTP <=> CDP. ATP + CDP <=> ADP + CTP (R00570, EC 2.7.4.6). Catalysed by nucleoside-diphosphate kinase: ndk.

## Deoxyribonucleotide biosynthesis, ADP/GDP/CDP/UDP => dATP/dGTP/dCTP/dUTP (module M00053, complete in this genome)
(1) ADP => dADP. dADP + Thioredoxin disulfide + H2O <=> Thioredoxin + ADP (R02017, EC 1.17.4.1). Catalysed by ribonucleoside-diphosphate reductase alpha chain: HPOKI898_03625; ribonucleoside-diphosphate reductase beta chain: HPOKI898_05725.
(2) dADP => dATP. ATP + dADP <=> ADP + dATP (R01137, EC 2.7.4.6). Catalysed by nucleoside-diphosphate kinase: ndk.
(3) New starting compound: GDP => dGDP. dGDP + Thioredoxin disulfide + H2O <=> GDP + Thioredoxin (R02019, EC 1.17.4.1). Catalysed by ribonucleoside-diphosphate reductase alpha chain: HPOKI898_03625; ribonucleoside-diphosphate reductase beta chain: HPOKI898_05725.
(4) dGDP => dGTP. ATP + dGDP <=> ADP + dGTP (R01857, EC 2.7.4.6). Catalysed by nucleoside-diphosphate kinase: ndk.
(5) New starting compound: CDP => dCDP. dCDP + Thioredoxin disulfide + H2O <=> Thioredoxin + CDP (R02024, EC 1.17.4.1). Catalysed by ribonucleoside-diphosphate reductase alpha chain: HPOKI898_03625; ribonucleoside-diphosphate reductase beta chain: HPOKI898_05725.
(6) dCDP <=> dCTP. ATP + dCDP <=> ADP + dCTP (R02326, EC 2.7.4.6). Catalysed by nucleoside-diphosphate kinase: ndk.
(7) New starting compound: UDP => dUDP. Reaction R02018 (HPOKI898_03625, HPOKI898_05725), as in step 1 of module M00938.
(8) dUDP <=> dUTP. Reaction R02331 (ndk), as in step 2 of module M00938.

## De novo pyrimidine biosynthesis, glutamine (+ PRPP) => UMP (module M00051, partly present)
(1) L-Glutamine => Carbamoyl phosphate. 2 ATP + L-Glutamine + HCO3- + H2O <=> 2 ADP + Orthophosphate + L-Glutamate + Carbamoyl phosphate (R00575, EC 6.3.5.5). Catalysed by carbamoyl-phosphate synthase large subunit: HPOKI898_04800; carbamoyl-phosphate synthase small subunit: HPOKI898_06565.
(2) Carbamoyl phosphate => N-Carbamoyl-L-aspartate. Carbamoyl phosphate + L-Aspartate <=> Orthophosphate + N-Carbamoyl-L-aspartate (R01397, EC 2.1.3.2). Catalysed by aspartate carbamoyltransferase catalytic subunit: HPOKI898_02120.
(3) N-Carbamoyl-L-aspartate <=> (S)-Dihydroorotate. (S)-Dihydroorotate + H2O <=> N-Carbamoyl-L-aspartate (R01993, EC 3.5.2.3). Catalysed by dihydroorotase: HPOKI898_01635, HPOKI898_04110.
(4) (S)-Dihydroorotate <=> Orotate. (S)-Dihydroorotate + Quinone <=> Orotate + Hydroquinone (R01868, EC 1.3.5.2). Catalysed by dihydroorotate dehydrogenase: HPOKI898_02490.
(5) Orotate + 5-Phospho-alpha-D-ribose 1-diphosphate <=> Orotidine 5'-phosphate. Orotidine 5'-phosphate + Diphosphate <=> Orotate + 5-Phospho-alpha-D-ribose 1-diphosphate (R01870, EC 2.4.2.10). Catalysed by orotate phosphoribosyltransferase: HPOKI898_06680.
(6) Orotidine 5'-phosphate => UMP. Orotidine 5'-phosphate <=> UMP + CO2 (R00965, EC 4.1.1.23). Catalysed by orotidine-5'-phosphate decarboxylase: HPOKI898_00025.

## Further reactions
- 3-Oxopropanoate => 3-Hydroxypropanoate. 3-Hydroxypropanoate + NADP+ <=> 3-Oxopropanoate + NADPH + H+ (R09289, EC 1.1.1.-). Catalysed by 3-hydroxy acid dehydrogenase / malonic semialdehyde reductase: HPOKI898_05765.
- UMP => Uridine. UMP + H2O <=> Uridine + Orthophosphate (R00963, EC 3.1.3.5). Catalysed by 5'/3'-nucleotidase: HPOKI898_04855.
- dUMP => dUDP. ATP + dUMP <=> ADP + dUDP (R02098, EC 2.7.4.9). Catalysed by dTMP kinase: HPOKI898_07465.
- dUMP => Deoxyuridine. dUMP + H2O <=> Deoxyuridine + Orthophosphate (R02102, EC 3.1.3.5). Catalysed by 5'/3'-nucleotidase: HPOKI898_04855.
- dTMP => Thymidine. dTMP + H2O <=> Thymidine + Orthophosphate (R01569, EC 3.1.3.5). Catalysed by 5'/3'-nucleotidase: HPOKI898_04855.
- CMP => Cytidine. CMP + H2O <=> Cytidine + Orthophosphate (R00511, EC 3.1.3.5). Catalysed by 5'/3'-nucleotidase: HPOKI898_04855.
- dCMP => Deoxycytidine. dCMP + H2O <=> Deoxycytidine + Orthophosphate (R01664, EC 3.1.3.5). Catalysed by 5'/3'-nucleotidase: HPOKI898_04855.
- 2'-Deoxy-5-hydroxymethylcytidine-5'-diphosphate => 2'-Deoxy-5-hydroxymethylcytidine-5'-triphosphate. 2'-Deoxy-5-hydroxymethylcytidine-5'-diphosphate + ATP <=> 2'-Deoxy-5-hydroxymethylcytidine-5'-triphosphate + ADP (R00139, EC 2.7.4.6). Catalysed by nucleoside-diphosphate kinase: ndk.
- dCTP => dUTP. dCTP + H2O <=> dUTP + Ammonia (R02325, EC 3.5.4.13). Catalysed by dCTP deaminase: HPOKI898_05685.
- 2',3'-Cyclic UMP => 3'-UMP. 2',3'-Cyclic UMP + H2O <=> 3'-UMP (R03538, EC 3.1.4.16). Catalysed by 2',3'-cyclic-nucleotide 2'-phosphodiesterase / 3'-nucleotidase: HPOKI898_00825.
- 3'-UMP => Uridine. 3'-UMP + H2O <=> Uridine + Orthophosphate (R01877, EC 3.1.3.6). Catalysed by 2',3'-cyclic-nucleotide 2'-phosphodiesterase / 3'-nucleotidase: HPOKI898_00825; 5'/3'-nucleotidase: HPOKI898_04855.
- 2',3'-Cyclic CMP => 3'-CMP. 2',3'-Cyclic CMP + H2O <=> 3'-CMP (R03929, EC 3.1.4.16). Catalysed by 2',3'-cyclic-nucleotide 2'-phosphodiesterase / 3'-nucleotidase: HPOKI898_00825.
- 3'-CMP => Cytidine. 3'-CMP + H2O <=> Cytidine + Orthophosphate (R02370, EC 3.1.3.6). Catalysed by 2',3'-cyclic-nucleotide 2'-phosphodiesterase / 3'-nucleotidase: HPOKI898_00825; 5'/3'-nucleotidase: HPOKI898_04855.

## Modules complete in this genome
- Pyrimidine ribonucleotide biosynthesis, UMP => UDP/UTP,CDP/CTP (M00052)
- Deoxyribonucleotide biosynthesis, ADP/GDP/CDP/UDP => dATP/dGTP/dCTP/dUTP (M00053)
- Pyrimidine deoxyribonucleotide biosynthesis, UDP => dTTP (M00938)
